Dielma_fastidiosa_AF31 (FreilichLab/Supplementary_methanogenesis): Retinol metabolism
Organism: Dielma fastidiosa
4 reactions and 8 genes.
The model file names no subsystems; reactions are grouped by the subsystem or pathway that their identifiers have in BiGG, VMH, KEGG or MetaCyc, so a group may be only a fragment of its pathway.

reaction | equation | compartment | EC | gene rule | PMID
rxn11892_c0: Palmitoyl-CoA:retinol O-acyltransferase | 11-cis-Retinol + Palmitoyl-CoA <-> CoA + 11-cis-Retinyl palmitate | cytosol_0 | 2.3.1.76 | fig_6666666_901742_peg_1199 or fig_6666666_901742_peg_926 or fig_6666666_901742_peg_3151 | -
rxn01530_c0: Retinol:NAD+ oxidoreductase | Retinol + NAD <-> H+ + NADH + Retinal | cytosol_0 | 1.1.1.1, 1.1.1.105 | fig_6666666_901742_peg_2527 or fig_6666666_901742_peg_1521 or fig_6666666_901742_peg_1830 or fig_6666666_901742_peg_2420 or fig_6666666_901742_peg_959 | -
rxn06160_c0: Acyl-CoA:retinol O-acyltransferase | Acyl-CoA + Retinol <-> CoA + Retinyl ester | cytosol_0 | 2.3.1.76 | fig_6666666_901742_peg_1199 or fig_6666666_901742_peg_926 or fig_6666666_901742_peg_3151 | -
rxn01701_c0: Palmitoyl-CoA:retinol O-acyltransferase | Retinol + Palmitoyl-CoA <-> CoA + Retinol palmitate | cytosol_0 | 2.3.1.76 | fig_6666666_901742_peg_1199 or fig_6666666_901742_peg_926 or fig_6666666_901742_peg_3151 | -

Genes: fig_6666666_901742_peg_1199, fig_6666666_901742_peg_926, fig_6666666_901742_peg_3151, fig_6666666_901742_peg_2527, fig_6666666_901742_peg_1521, fig_6666666_901742_peg_1830, fig_6666666_901742_peg_2420, fig_6666666_901742_peg_959